One subsystem of Model Exported from COBRA Toolbox (hongzhonglu/yeast_GEM_multi_omics_analysis), a genome-scale metabolic model of Saccharomyces cerevisiae S288C: 25 reactions and 11 genes.

1. cis-prenyltransferase step 01
   farnesyl diphosphate + isopentenyl diphosphate → diphosphate + geranylgeranyl diphosphate  (cytoplasm)
   Genes: RER2 or SRT1

2. cis-prenyltransferase step 03
   isopentenyl diphosphate + pentaprenyl diphosphate → diphosphate + hexaprenyl diphosphate  (cytoplasm)
   Genes: RER2 or SRT1

3. cis-prenyltransferase step 04
   hexaprenyl diphosphate + isopentenyl diphosphate → diphosphate + heptaprenyl diphosphate  (cytoplasm)
   Genes: RER2 or SRT1

4. cis-prenyltransferase step 05
   heptaprenyl diphosphate + isopentenyl diphosphate → diphosphate + octaprenyl diphosphate  (cytoplasm)
   Genes: RER2 or SRT1

5. cis-prenyltransferase step 06
   isopentenyl diphosphate + octaprenyl diphosphate → diphosphate + nonaprenyl diphosphate  (cytoplasm)
   Genes: RER2 or SRT1

6. cis-prenyltransferase step 07
   isopentenyl diphosphate + nonaprenyl diphosphate → decaprenyl diphosphate + diphosphate  (cytoplasm)
   Genes: RER2 or SRT1

7. cis-prenyltransferase step 08
   decaprenyl diphosphate + isopentenyl diphosphate → diphosphate + undecaprenyl diphosphate  (cytoplasm)
   Genes: RER2 or SRT1

8. cis-prenyltransferase step 09
   isopentenyl diphosphate + undecaprenyl diphosphate → diphosphate + dodecaprenyl diphosphate  (cytoplasm)
   Genes: RER2 or SRT1

9. cis-prenyltransferase step 10
   dodecaprenyl diphosphate + isopentenyl diphosphate → diphosphate + tridecaprenyl diphosphate  (cytoplasm)
   Genes: RER2 or SRT1

10. cis-prenyltransferase step 11
   isopentenyl diphosphate + tridecaprenyl diphosphate → diphosphate + tetradecaprenyl diphosphate  (cytoplasm)
   Genes: RER2 or SRT1

11. cis-prenyltransferase step 12
   isopentenyl diphosphate + tetradecaprenyl diphosphate → diphosphate + pentadecaprenyl diphosphate  (cytoplasm)
   Genes: RER2 or SRT1

12. cis-prenyltransferase step 13
   isopentenyl diphosphate + pentadecaprenyl diphosphate → diphosphate + hexadecaprenyl diphosphate  (cytoplasm)
   Genes: RER2 or SRT1

13. hydroxymethylglutaryl CoA synthase
   acetoacetyl-CoA + acetyl-CoA + H2O → 3-hydroxy-3-methylglutaryl-CoA + CoA + H+  (cytoplasm)
   Genes: ERG13
   Note: alternative MetaNetX ID MNXR100660 (PR #220)

14. hydroxymethylglutaryl CoA reductase
   3-hydroxy-3-methylglutaryl-CoA + 2 H+ + 2 NADPH → (R)-mevalonate + CoA + 2 NADP(+)  (cytoplasm)
   Genes: HMG2 or HMG1
   Note: alternative MetaNetX ID MNXR100659 (PR #220)

15. mevalonate kinase (atp)
   (R)-mevalonate + ATP → (R)-5-phosphomevalonic acid + ADP + H+  (cytoplasm)
   Genes: ERG12

16. phosphomevalonate kinase
   (R)-5-phosphomevalonic acid + ATP → (R)-5-diphosphomevalonic acid + ADP  (cytoplasm)
   Genes: ERG8

17. mevalonate pyrophoshate decarboxylase
   (R)-5-diphosphomevalonic acid + ATP → ADP + CO2 + isopentenyl diphosphate + phosphate  (cytoplasm)
   Genes: MVD1

18. dimethylallyltranstransferase
   isopentenyl diphosphate + prenyl diphosphate(3-) → diphosphate + geranyl diphosphate  (cytoplasm)
   Genes: ERG20

19. geranyltranstransferase
   geranyl diphosphate + isopentenyl diphosphate → farnesyl diphosphate + diphosphate  (cytoplasm)
   Genes: ERG20

20. isopentenyl-diphosphate D-isomerase
   isopentenyl diphosphate ⇌ prenyl diphosphate(3-)  (cytoplasm)
   Genes: IDI1

21. mevalonate kinase (ctp)
   (R)-mevalonate + CTP → (R)-5-phosphomevalonic acid + CDP + H+  (cytoplasm)
   Genes: ERG12

22. mevalonate kinase (gtp)
   (R)-mevalonate + GTP → (R)-5-phosphomevalonic acid + GDP + H+  (cytoplasm)
   Genes: ERG12

23. mevalonate kinase (UTP)
   (R)-mevalonate + UTP → (R)-5-phosphomevalonic acid + H+ + UDP  (cytoplasm)
   Genes: ERG12

24. hydroxymethylglutaryl CoA synthase
   acetoacetyl-CoA + acetyl-CoA + H2O → 3-hydroxy-3-methylglutaryl-CoA + CoA + H+  (cytoplasm)
   Genes: ERG13

25. trans-pentaprenyltranstransferase
   isopentenyl diphosphate + pentaprenyl diphosphate → diphosphate + hexaprenyl diphosphate  (cytoplasm)
   Genes: COQ1

Genes: RER2, SRT1, ERG20, HMG2, HMG1, ERG13, IDI1, ERG12, MVD1, ERG8, COQ1

Subsystem: Terpenoid backbone biosynthesis